AGORA 1.03 Corynebacterium aurimucosum ATCC 700975: Pyrimidine catabolism
Organism: Corynebacterium aurimucosum ATCC 700975
14 reactions and 11 genes.

reaction | equation | compartment | EC | gene rule | PMID
dCTP aminohydrolase (dUMP-forming) | dCTP + 2 Water → dUMP + Ammonium + Diphosphate | cytosol | - | g.2212.peg.1790 | -
5-Nucleotidase (dUMP) | dUMP + Water → Deoxyuridine + hydrogenphosphate | cytosol | 3.1.3.5, 3.1.3.89 | g.2212.peg.37 or g.2212.peg.1430 | -
Dihydropyrimidinase (5, 6-Dihydrouracil) | 5,6-dihydrouracil + Water → N-carbamoyl-beta-alaninate + proton | cytosol | 3.5.2.2 | g.2212.peg.280 | -
B-Ureidopropionase | N-carbamoyl-beta-alaninate + Water + 2 proton → beta-alanine + carbon dioxide + Ammonium | cytosol | 3.5.1.6 | g.2212.peg.2542 | -
Dihydropyrimidinase (Dihydrothymine) | 5,6-dihydrothymine + Water → 3-Ureidoisobutyrate + proton | cytosol | 3.5.2.2 | g.2212.peg.280 | -
Beta-Ureidopropionase (D-3-Amino-Isobutanoate Forming) | 3-Ureidoisobutyrate + Water + 2 proton → D-3-Amino-isobutanoate + carbon dioxide + Ammonium | cytosol | - | g.2212.peg.2542 | -
DUTP Diphosphatase | dUTP + Water → dUMP + proton + Diphosphate | cytosol | 3.6.1.-, 3.6.1.23, 3.6.1.9 | (g.2212.peg.94 or g.2212.peg.1241 or g.2212.peg.1436) or g.2212.peg.877 | -
5-Nucleotidase (UMP) | Water + UMP → hydrogenphosphate + Uridine | cytosol | 3.1.3.5 | g.2212.peg.1430 or g.2212.peg.37 | -
5-Nucleotidase (dCMP) | dCMP + Water → Deoxycytidine + hydrogenphosphate | cytosol | 3.1.3.5, 3.1.3.89 | g.2212.peg.37 or g.2212.peg.1430 | -
Deoxycytidine Deaminase | Deoxycytidine + Water + proton → Deoxyuridine + Ammonium | cytosol | 3.5.4.5 | g.2212.peg.1790 or g.2212.peg.2323 | -
5-Nucleotidase (CMP) | CMP + Water → Cytidine + hydrogenphosphate | cytosol | 3.1.3.5, 3.1.3.91 | g.2212.peg.1430 or g.2212.peg.37 | -
Cytidine Deaminase | Cytidine + Water + proton → Ammonium + Uridine | cytosol | 3.5.4.5 | g.2212.peg.1790 or g.2212.peg.2323 | -
5-Nucleotidase (dTMP) | dTMP + Water → hydrogenphosphate + Thymidine | cytosol | 3.1.3.35, 3.1.3.5, 3.1.3.89 | g.2212.peg.1430 or g.2212.peg.37 | -
Thymidine Phosphorylase | hydrogenphosphate + Thymidine ⇌ 2-Deoxy-D-ribose 1-phosphate + Thymine | cytosol | 2.4.2.2, 2.4.2.4 | g.2212.peg.1671 | -

Genes: g.2212.peg.2542, g.2212.peg.1790, g.2212.peg.2323, g.2212.peg.280, g.2212.peg.94, g.2212.peg.1241, g.2212.peg.1436, g.2212.peg.877, g.2212.peg.37, g.2212.peg.1430, g.2212.peg.1671